# Fluorobenzoate degradation - Leclercia sp. LSNIH3
KEGG pathway leh00364
Organism: Leclercia sp. LSNIH3 (Prokaryotes > Bacteria > Enterobacteria > Leclercia)
Genes are placed on KEGG's reference pathway by orthology. The organism may not use every step.
Class: Metabolism > Xenobiotics biodegradation and metabolism

[Reactions]
3-Fluorocatechol => 2-Fluoro-cis,cis-muconate. 3-Fluorocatechol + Oxygen <=> 2-Fluoro-cis,cis-muconate (R08114, EC 1.13.11.1). Catalysed by catechol 1,2-dioxygenase: catA (C3F35_21300).
5-Fluoromuconolactone => 2-Maleylacetate. 5-Fluoromuconolactone + H2O <=> 2-Maleylacetate + Hydrofluoric acid (R08120, EC 3.1.1.45). Catalysed by carboxymethylenebutenolidase: C3F35_12840.
4-Fluorocatechol => 3-Fluoro-cis,cis-muconate. 4-Fluorocatechol + Oxygen <=> 3-Fluoro-cis,cis-muconate (R08115, EC 1.13.11.1). Catalysed by catechol 1,2-dioxygenase: catA.
3-Fluoro-cis,cis-muconate <=> 4-Fluoromuconolactone (R08116, EC 5.5.1.1). Catalysed by muconate cycloisomerase: C3F35_21290.
4-Fluoromuconolactone => 2-Maleylacetate. 4-Fluoromuconolactone + H2O <=> 2-Maleylacetate + Hydrofluoric acid (R08121, EC 3.1.1.45). Catalysed by carboxymethylenebutenolidase: C3F35_12840.
